One subsystem of The Consensus Genome-Scale Metabolic Model of Yeast (cltorrealba/DC_dFBA_Zenteno), a genome-scale metabolic model of Saccharomyces cerevisiae S288C: 66 reactions and 36 genes.

reaction | equation | compartment | EC | gene rule | PMID
carbamoyl-phosphate synthase (glutamine-hydrolysing) | 2 ATP + bicarbonate + H2O + L-glutamine → 2 ADP + carbamoyl phosphate + 2 H+ + L-glutamate + phosphate | cytoplasm | 2.1.3.2, 6.3.5.5 | URA2 [YJL130C] or (CPA2 [YJR109C] and CPA1 [YOR303W]) | -
aspartate carbamoyltransferase | carbamoyl phosphate + L-aspartate → H+ + N-carbamoyl-L-aspartate + phosphate | cytoplasm | 2.1.3.2, 6.3.5.5 | URA2 [YJL130C] | -
dihydroorotase | (S)-dihydroorotate + H2O ⇌ H+ + N-carbamoyl-L-aspartate | cytoplasm | 3.5.2.3 | URA4 [YLR420W] | 2897615
dCMP deaminase | dCMP + H+ + H2O ⇌ ammonium + dUMP | cytoplasm | 3.5.4.12 | DCD1 [YHR144C] | -
thymidylate synthase | 5,10-methylenetetrahydrofolate + dUMP → dihydrofolic acid + dTMP | cytoplasm | 2.1.1.45 | CDC21 [YOR074C] | -
dTMP kinase | ATP + dTMP → ADP + dTDP | cytoplasm | 2.7.4.9 | CDC8 [YJR057W] | -
nucleoside diphosphate kinase | ATP + dTDP → ADP + dTTP | cytoplasm | 2.7.4.6 | YNK1 [YKL067W] | -
5'-nucleotidase (dTMP) | dTMP + H2O → phosphate + thymidine | cytoplasm | - | YGK1 [YGL101W] or YBR242W | -
thymidine kinase (ATP:thymidine) | ATP + thymidine → ADP + dTMP + H+ | cytoplasm | - | - | -
uridylate kinase (dUMP) | ATP + dUMP → ADP + dUDP | cytoplasm | 2.7.4.14 | URA6 [YKL024C] | -
nucleoside diphosphate kinase | ATP + dUDP ⇌ ADP + dUTP | cytoplasm | 2.7.4.6 | YNK1 [YKL067W] | -
dUTP diphosphatase | dUTP + H2O → diphosphate + dUMP + H+ | cytoplasm | 3.6.1.23 | HAM1 [YJR069C] or DUT1 [YBR252W] | -
5'-nucleotidase (dUMP) | dUMP + H2O → 2'-deoxyuridine + phosphate | cytoplasm | - | - | -
deoxyuridine kinase (ATP:deoxyuridine) | 2'-deoxyuridine + ATP → ADP + dUMP + H+ | cytoplasm | - | - | -
dihydoorotic acid dehydrogenase | (S)-dihydroorotate + fumarate → orotate + succinate | cytoplasm | 1.3.98.1 | URA1 [YKL216W] | 1409592
orotate phosphoribosyltransferase | diphosphate + orotidine 5'-(dihydrogen phosphate) ⇌ orotate + PRPP | cytoplasm | 2.4.2.10 | URA5 [YML106W] or URA10 [YMR271C] | -
uracil phosphoribosyltransferase | PRPP + uracil → diphosphate + UMP | cytoplasm | 2.4.2.9 | FUR1 [YHR128W] | -
UMP kinase | ATP + UMP → ADP + UDP | cytoplasm | 2.7.4.14 | URA6 [YKL024C] | -
nucleoside diphosphatase | H2O + UDP → H+ + phosphate + UMP | cytoplasm | 3.6.1.5 | YND1 [YER005W] | 10409709
nucleoside diphosphatase | H2O + UDP → H+ + phosphate + UMP | Golgi | 3.6.1.42 | GDA1 [YEL042W] | -
nucleoside-diphosphate kinase (ATP:UDP) | ATP + UDP → ADP + UTP | cytoplasm | 2.7.4.6 | YNK1 [YKL067W] | -
CTP synthase (glutamine) | ATP + H2O + L-glutamine + UTP → ADP + CTP + 2 H+ + L-glutamate + phosphate | cytoplasm | 6.3.4.2 | URA7 [YBL039C] or URA8 [YJR103W] | -
nucleoside triphosphatase | CTP + H2O → CDP + H+ + phosphate | cytoplasm | 3.6.1.5 | YND1 [YER005W] | -
nucleoside diphosphatase | CDP + H2O → CMP + H+ + phosphate | cytoplasm | 3.6.1.5 | YND1 [YER005W] | -
nucleoside diphosphate kinase | ATP + CDP → ADP + CTP | cytoplasm | 2.7.4.6 | YNK1 [YKL067W] | -
ribonucleoside-triphosphate reductase (CTP) | CTP + H+ + TRX1 → dCTP + H2O + TRX1 disulphide | cytoplasm | - | TRX2 [YGR209C] | -
dCTP deaminase | dCTP + H+ + H2O → ammonium + dUTP | cytoplasm | 3.5.4.12 | DCD1 [YHR144C] | -
ribonucleotide reductase | CDP + H+ + TRX1 → dCDP + H2O + TRX1 disulphide | cytoplasm | 1.17.4.1 | RNR1 [YER070W] or RNR4 [YGR180C] or RNR3 [YIL066C] or RNR2 [YJL026W] | -
nucleoside diphosphate kinase | ATP + dCDP → ADP + dCTP | cytoplasm | 2.7.4.6 | YNK1 [YKL067W] | -
cytidylate kinase (dCMP) | ATP + dCMP ⇌ ADP + dCDP | cytoplasm | - | URA6 [YKL024C] | -
CTP synthase (NH3) | ammonium + ATP + UTP → ADP + CTP + 2 H+ + phosphate | cytoplasm | 6.3.4.2 | URA7 [YBL039C] or URA8 [YJR103W] | -
nucleoside triphosphatase | H2O + UTP → H+ + phosphate + UDP | cytoplasm | 3.6.1.5 | YND1 [YER005W] | 10409709
ribonucleoside-triphosphate reductase (UTP) | H+ + UTP + TRX1 → dUTP + H2O + TRX1 disulphide | cytoplasm | - | TRX2 [YGR209C] | -
orotidine-5'-phosphate decarboxylase | H+ + orotidine 5'-(dihydrogen phosphate) → CO2 + UMP | cytoplasm | 4.1.1.23 | URA3 [YEL021W] | -
ribonucleotide reductase | CDP + H+ + TRX1 → dCDP + H2O + TRX1 disulphide | nucleus | 1.17.4.1 | RNR1 [YER070W] or RNR4 [YGR180C] or RNR3 [YIL066C] or RNR2 [YJL026W] | -
UMP kinase | ATP + UMP → ADP + UDP | nucleus | 2.7.4.14 | URA6 [YKL024C] | -
uridylate kinase (dUMP) | ATP + dUMP → ADP + dUDP | nucleus | 2.7.4.14 | URA6 [YKL024C] | -
5'-nucleotidase (dCMP) | dCMP + H2O → deoxycytidine + phosphate | cytoplasm | - | YGK1 [YGL101W] or YBR242W | -
deoxycytidine deaminase | deoxycytidine + H+ + H2O → 2'-deoxyuridine + ammonium | cytoplasm | 3.5.4.5 | CDD1 [YLR245C] | -
CMP nucleosidase | CMP + H2O → cytosine + ribose-5-phosphate | cytoplasm | - | - | -
cytosine deaminase | cytosine + H+ + H2O → ammonium + uracil | cytoplasm | 3.5.4.1 | FCY1 [YPR062W] | -
yUMP synthetase | ribose-5-phosphate + uracil ⇌ H2O + pseudouridine 5'-phosphate | cytoplasm | 5.4.99.-, 5.4.99.25, 5.4.99.44, 5.4.99.45 | DEG1 [YFL001W] or PUS2 [YGL063W] or PUS4 [YNL292W] or PUS1 [YPL212C] | -
pyrimidine-nucleoside phosphorylase (uracil) | phosphate + uridine ⇌ alpha-D-ribose 1-phosphate(2-) + uracil | cytoplasm | - | - | -
cytidylate kinase (CMP) | ATP + CMP → ADP + CDP | cytoplasm | - | URA6 [YKL024C] | -
alkaline phosphatase | H2O + uridine 2'-phosphate → phosphate + uridine | cytoplasm | 3.1.3.- | - | -
uridine kinase (ATP:uridine) | ATP + uridine → ADP + H+ + UMP | cytoplasm | 2.7.1.48 | DAS2 [YDR020C] or URK1 [YNR012W] | -
uridine kinase (GTP:uridine) | GTP + uridine → GDP + H+ + UMP | cytoplasm | 2.7.1.48 | DAS2 [YDR020C] or URK1 [YNR012W] | -
uridine hydrolase | H2O + uridine → D-ribose + uracil | cytoplasm | 3.2.2.3 | URH1 [YDR400W] | 23670538
Uridine 3'-monophosphate phosphohydrolase | H2O + 3'-UMP → phosphate + uridine | cytoplasm | 3.1.3.6 | - | -
alkaline phosphatase | H2O + cytidine 2'-phosphate → cytidine + phosphate | cytoplasm | 3.1.3.- | - | -
cytidine deaminase | cytidine + H+ + H2O → ammonium + uridine | cytoplasm | 3.5.4.5 | CDD1 [YLR245C] | -
cytidine kinase (GTP) | cytidine + GTP → CMP + GDP + H+ | cytoplasm | 2.7.1.48 | URK1 [YNR012W] | -
cytidine kinase (ATP) | ATP + cytidine → ADP + CMP + H+ | cytoplasm | 2.7.1.48 | URK1 [YNR012W] or DAS2 [YDR020C] | -
cytidine nucleosidase | cytidine + H2O → cytosine + D-ribose | cytoplasm | 3.2.2.3 | URH1 [YDR400W] | -
deoxynucleotide 3'-phosphatase | H2O + thymidine 3'-monophosphate → phosphate + thymidine | cytoplasm | 3.1.3.34 | - | -
nucleotide-specific phosphatase (thymidine 5'-monophosphate) | H2O + thymidine 5'-monophosphate → phosphate + thymidine | cytoplasm | - | - | -
5-methylcytosine deaminase | H+ + H2O + 5-methylcytosine → ammonium + thymine | cytoplasm | 3.5.4.1 | FCY1 [YPR062W] | -
nucleoside diphosphate kinase | ATP + CDP → ADP + CTP | mitochondrion | 2.7.4.6 | YNK1 [YKL067W] | -
nucleoside diphosphate kinase | ATP + dADP → ADP + dATP | mitochondrion | 2.7.4.6 | YNK1 [YKL067W] | -
nucleoside diphosphate kinase | ATP + dCDP → ADP + dCTP | mitochondrion | 2.7.4.6 | YNK1 [YKL067W] | -
nucleoside diphosphate kinase | ATP + dGDP → ADP + dGTP | mitochondrion | 2.7.4.6 | YNK1 [YKL067W] | -
nucleoside diphosphate kinase | ATP + dTDP → ADP + dTTP | mitochondrion | 2.7.4.6 | YNK1 [YKL067W] | -
nucleoside diphosphate kinase | ATP + GDP → ADP + GTP | mitochondrion | 2.7.4.6 | YNK1 [YKL067W] | -
nucleoside diphosphate kinase | ATP + IDP → ADP + ITP | mitochondrion | 2.7.4.6 | YNK1 [YKL067W] | -
nucleoside diphosphate kinase | ATP + dIDP ⇌ ADP + dITP | mitochondrion | 2.7.4.6 | YNK1 [YKL067W] | -
nucleoside diphosphate kinase | ATP + dUDP ⇌ ADP + dUTP | mitochondrion | 2.7.4.6 | YNK1 [YKL067W] | -

Genes: URA2, CPA2, CPA1, URA7, URA8, CDD1, URK1, FCY1, DCD1, URA4, CDC8, HAM1, DUT1, URA1, YND1, GDA1, YNK1, URA5, URA10, URA3, TRX2, RNR1, RNR4, RNR3, RNR2, CDC21, URA6, FUR1, DAS2, DEG1, PUS2, PUS4, PUS1, YGK1, YBR242W, URH1

Subsystem: Pyrimidine metabolism